Metabolite Repair in Escherichia coli (genome 562.54943)
Subsystem of BiGGr 562_54943, a genome-scale metabolic model of Escherichia coli (genome 562.54943). It holds 8 reactions and 2 genes.
The model file names no subsystems; reactions are grouped by the subsystem or pathway that their identifiers have in BiGG, VMH, KEGG or MetaCyc, so a group may be only a fragment of its pathway.

1. NADPHX dehydratase (NADPHXD)
   ADP(3-) + (S)-NADPHX(4-) -> adenosine 5'-monophosphate(2-) + hydron + NADPH(4-) + phosphate  (cytosol)
   Genes: PLFGEGPH_04094
   Rhea 32235

2. NADPH hydratase (NADPHHR)
   H2O + NADPH(4-) -> (R)-NADPHX(4-)  (cytosol)
   Genes: PLFGEGPH_01690
   Rhea 57368

3. NADPHX epimerase (NADPHXE)
   (R)-NADPHX(4-) <-> (S)-NADPHX(4-)  (cytosol)
   Genes: PLFGEGPH_04094
   Rhea 32227

4. NADPH hydratase (NADPHHS)
   H2O + NADPH(4-) -> (S)-NADPHX(4-)  (cytosol)
   Genes: PLFGEGPH_01690
   Rhea 57372

5. NADH hydratase (NADHHR)
   H2O + NADH(2-) -> (R)-NADHX(2-)  (cytosol)
   Genes: PLFGEGPH_01690
   Rhea 57360

6. NADHX epimerase (NADHXE)
   (S)-NADHX(2-) <-> (R)-NADHX(2-)  (cytosol)
   Genes: PLFGEGPH_04094
   Rhea 32215

7. NADHX dehydratase (NADHXD)
   ADP(3-) + (S)-NADHX(2-) -> adenosine 5'-monophosphate(2-) + hydron + NADH(2-) + phosphate  (cytosol)
   Genes: PLFGEGPH_04094
   Rhea 32223

8. NADH hydratase (NADHHS)
   H2O + NADH(2-) -> (S)-NADHX(2-)  (cytosol)
   Genes: PLFGEGPH_01690
   Rhea 57364

Genes: PLFGEGPH_04094, PLFGEGPH_01690